Streptomycin biosynthesis - Blautia producta
KEGG pathway bpro00521
Organism: Blautia producta (Prokaryotes > Bacteria > Clostridia > Blautia)
Derived from the reference map by orthology, which does not show that the pathway is active here.
Class: Metabolism > Biosynthesis of other secondary metabolites

[dTDP-L-Rha biosynthesis, Glc-1P => dTDP-L-Rha (module M00793, complete in this genome)]
(1) D-Glucose 1-phosphate => dTDP-glucose. dTTP + D-Glucose 1-phosphate <=> Diphosphate + dTDP-glucose (R02328, EC 2.7.7.24). Catalysed by glucose-1-phosphate thymidylyltransferase: rmlA (PMF13cell1_04309).
(2) dTDP-glucose => dTDP-4-oxo-6-deoxy-D-glucose. dTDP-glucose <=> dTDP-4-oxo-6-deoxy-D-glucose + H2O (R06513, EC 4.2.1.46). Catalysed by dTDP-glucose 4,6-dehydratase: rffG (PMF13cell1_04312).
(3) dTDP-4-oxo-6-deoxy-D-glucose <=> dTDP-4-dehydro-beta-L-rhamnose (R06514, EC 5.1.3.13). Catalysed by dTDP-4-dehydrorhamnose 3,5-epimerase: rfbC (PMF13cell1_04978).
(4) dTDP-4-dehydro-beta-L-rhamnose => dTDP-L-rhamnose. dTDP-L-rhamnose + NADP+ <=> dTDP-4-dehydro-beta-L-rhamnose + NADPH + H+ (R02777, EC 1.1.1.133). Catalysed by dTDP-4-dehydrorhamnose reductase: rmlD (PMF13cell1_04310).

[Further reactions]
- D-Glucose 1-phosphate <=> D-Glucose 6-phosphate (R08639, EC 5.4.2.2). Catalysed by phosphoglucomutase: pgcA (PMF13cell1_02484); phosphomannomutase / phosphoglucomutase: algC (PMF13cell1_03479).
- myo-Inositol => 2,4,6/3,5-Pentahydroxycyclohexanone. myo-Inositol + NAD+ <=> 2,4,6/3,5-Pentahydroxycyclohexanone + NADH + H+ (R01183, EC 1.1.1.18). Catalysed by myo-inositol 2-dehydrogenase / D-chiro-inositol 1-dehydrogenase: iolG_2 (PMF13cell1_02180), idhA_1 (PMF13cell1_02371), iolG_3 (PMF13cell1_05204).
- D-Glucose => D-Glucose 6-phosphate. ATP + D-Glucose <=> ADP + D-Glucose 6-phosphate (R00299, EC 2.7.1.2). Catalysed by glucokinase: glcK_1 (PMF13cell1_00799), glcK_3 (PMF13cell1_04845), glcK_4 (PMF13cell1_05332).

[Modules complete in this genome]
- dTDP-L-Rha biosynthesis, Glc-1P => dTDP-L-Rha (M00793)
